AGORA 1.03 Lactococcus garvieae ATCC 49156: Aminosugar metabolism
Organism: Lactococcus garvieae ATCC 49156
15 reactions and 16 genes.

reaction | equation | compartment | EC | gene rule | PMID
AHEXASE3: Hexosaminidase | N,N-diacetylchitobiose + H2O <=> 2 N-acetyl-D-glucosamine | cytosol | 3.2.1.52 | g.26658.CDS.1587 or g.26658.CDS.798 | -
ACGAMK: N-Acetylglucosamine Kinase | N-acetyl-D-glucosamine + ATP => N-acetyl-D-glucosamine 6-phosphate(2-) + ADP + H+ | cytosol | 2.7.1.59 | - | -
ACGAMPM: Phosphoacetylglucosamine Mutase | N-acetyl-D-glucosamine 6-phosphate(2-) <=> N-Acetyl-D-glucosamine 1-phosphate | cytosol | 5.4.2.3 | g.26658.CDS.334 | -
UAGDP: UDP-N-Acetylglucosamine Diphosphorylase | N-Acetyl-D-glucosamine 1-phosphate + H+ + UTP => Diphosphate + UDP-N-acetyl-alpha-D-glucosamine(2-) | cytosol | 2.7.7.23 | 420889.6.peg.1593 | -
UAG2E: UDP-N-acetylglucosamine 2-epimerase | UDP-N-acetyl-alpha-D-glucosamine(2-) <=> UDP-N-acetyl-D-mannosamine | cytosol | 5.1.3.14 | g.26658.CDS.1332 | -
UACMAMAT: beta-1,4-N-acetylmannosaminyltransferase | UDP-N-acetyl-D-mannosamine + Undecaprenyl diphospho N-acetyl-glucosamine <=> N-Acetyl-beta-D-mannosaminyl-1,4-N-acetyl-D- glucosaminyldiphosphoundecaprenol + H+ + UDP | cytosol | - | unknown gene | -
UAG2EMA: UDP-N-acetyl-D-glucosamine 2-epimerase (Hydrolysis) | H2O + UDP-N-acetyl-alpha-D-glucosamine(2-) <=> N-acetyl-D-mannosamine + H+ + UDP | cytosol | 3.2.1.183, 5.1.3.14, 5.1.3.7 | g.26658.CDS.1332 | -
AMANK: N-Acetyl-D-Mannosamine Kinase | N-acetyl-D-mannosamine + ATP => N-acetyl-D-mannosamine 6-phosphate(2-) + ADP + H+ | cytosol | 2.7.1.60 | g.26658.CDS.69 or g.26658.CDS.897 | -
AMANAPEr: N-acetylmannosamine 6-phosphate epimerase | N-acetyl-D-mannosamine 6-phosphate(2-) <=> N-acetyl-D-glucosamine 6-phosphate(2-) | cytosol | 5.1.3.9 | g.26658.CDS.1117 | -
AGDC: N-Acetylglucosamine-6-Phosphate Deacetylase | N-acetyl-D-glucosamine 6-phosphate(2-) + H2O => acetate + D-Glucosamine 6-phosphate | cytosol | 3.5.1.25 | g.26658.CDS.1685 or g.26658.CDS.1055 | -
G6PDA: Glucosamine-6-Phosphate Deaminase | D-Glucosamine 6-phosphate + H2O => D-Fructose 6-phosphate + Ammonium | cytosol | 3.5.99.6 | g.26658.CDS.1348 | -
GF6PTA: Glutamine-Fructose-6-Phosphate Transaminase | D-Fructose 6-phosphate + L-glutamine => D-Glucosamine 6-phosphate + L-glutamate(1-) | cytosol | 2.6.1.16 | 420889.6.peg.1017 | -
UAG4E: UDP-N-Acetylglucosamine 4-Epimerase | UDP-N-acetyl-alpha-D-glucosamine(2-) <=> UDP-N-acetyl-D-galactosamine(2-) | cytosol | 5.1.3.2, 5.1.3.7 | g.26658.CDS.1172 | -
UAGCVT_r: UDP-N-acetylglucosamine 1-carboxyvinyltransferase (EC 2.5.1.7) | Phosphoenolpyruvate + UDP-N-acetyl-alpha-D-glucosamine(2-) <=> phosphate + UDP-N-acetyl-3-O-(1-carboxyvinyl)-D-glucosamine | cytosol | 2.5.1.7 | g.26658.CDS.1763 or g.26658.CDS.237 | -
UDPGALM: UDPgalactopyranose mutase | UDP-D-galactose(2-) => UDP-D-galacto-1,4-furanose | cytosol | 5.4.99.9 | g.26658.CDS.814 | -